Fructose and mannose metabolism in Enterococcus faecalis CH570
Subsystem of AGORA2 Enterococcus faecalis CH570, a genome-scale metabolic model of Enterococcus faecalis CH570, version 2.01. It holds 11 reactions and 9 genes.

1. D-Fructose 1-Phosphate D-Glyceraldehyde-3-Phosphate-Lyase, EC 4.1.2.13
   D-Fructose 1-phosphate <=> Dihydroxyacetone phosphate + D-Glyceraldehyde  (cytosol)
   Genes: UM5_RS10100
   Rhea 30854; KEGG R02568; MetaNetX MNXR99460

2. Rhamnulose-1-phosphate aldolase, EC 4.1.2.19
   L-Rhamnulose 1-phosphate <=> Dihydroxyacetone phosphate + (S)-lactaldehyde  (cytosol)
   Genes: UM5_RS06625
   MetaNetX MNXR84117

3. Hexokinase (D-Mannose:ATP), EC 2.7.1.1, 2.7.1.7
   ATP + D-Mannose => ADP + H+ + D-Mannose 6-phosphate  (cytosol)
   Rhea 11031; KEGG R01326; MetaNetX MNXR95795

4. Mannose-6-Phosphate Isomerase, EC 5.3.1.8
   D-Mannose 6-phosphate <=> D-Fructose 6-phosphate  (cytosol)
   Genes: UM5_RS16275
   KEGG R01819; MetaNetX MNXR101382

5. mannitol-1-phosphate 5-dehydrogenase, EC 1.1.1.17
   D-Mannitol 1-phosphate + NAD+ <=> D-Fructose 6-phosphate + H+ + NADH  (cytosol)
   Genes: UM5_RS06520
   MetaNetX MNXR83262

6. sorbitol-6-phosphate dehydrogenase, EC 1.1.1.140
   NAD+ + D-Sorbitol 6-phosphate <=> D-Fructose 6-phosphate + H+ + NADH  (cytosol)
   Genes: UM5_RS04410
   MetaNetX MNXR84172

7. Phosphomannomutase, EC 5.4.2.8
   D-Mannose 1-phosphate <=> D-Mannose 6-phosphate  (cytosol)
   Genes: UM5_RS15660
   Rhea 11143; KEGG R01818; MetaNetX MNXR101729

8. L-rhamnose isomerase, EC 5.3.1.14
   L-Rhamnose <=> L-Rhamnulose  (cytosol)
   Genes: UM5_RS06620
   MetaNetX MNXR4630

9. rhamnulokinase, EC 2.7.1.5
   ATP + L-Rhamnulose => ADP + H+ + L-Rhamnulose 1-phosphate  (cytosol)
   Genes: UM5_RS06615
   MetaNetX MNXR4631

10. xylose isomerase, EC 5.3.1.5
   D-glucose <=> D-Fructose  (cytosol)
   Genes: UM5_RS07115
   MetaNetX MNXR93649

11. Hexokinase (D-Fructose:ATP), EC 2.7.1.1, 2.7.1.4
   ATP + D-Fructose => ADP + D-Fructose 6-phosphate + H+  (cytosol)
   KEGG R00867; MetaNetX MNXR100614

Genes: UM5_RS10100, UM5_RS06520, UM5_RS16275, UM5_RS15660, UM5_RS06620, UM5_RS06615, UM5_RS06625, UM5_RS04410, UM5_RS07115